Reactions with no subsystem in Escherichia coli EC1849
Subsystem of AGORA2 Escherichia coli EC1849, a genome-scale metabolic model of Escherichia coli EC1849, version 2.01. It holds 39 reactions and 21 genes.

reaction | equation | compartment | EC | gene rule | PMID
ATP synthase (four protons for one ATP), periplasmatic | ADP [cytosol] + 4 H+ [periplasm] + phosphate [cytosol] -> ATP [cytosol] + H2O [cytosol] + 3 H+ [cytosol] | several | - | - | -
cytochrome oxidase bd (ubiquinol-8: 2 protons), periplasmatic | 2 H+ [cytosol] + 0.5 O2 [cytosol] + Ubiquinol-8 [cytosol] -> H2O [cytosol] + 2 H+ [periplasm] + Ubiquinone-8 [cytosol] | several | - | - | -
formate dehydrogenase (quinone-8: 2 protons), periplasmatic | Formate [cytosol] + 3 H+ [cytosol] + Ubiquinone-8 [cytosol] -> CO2 [cytosol] + 2 H+ [periplasm] + Ubiquinol-8 [cytosol] | several | - | - | -
FMNH2-dependent monooxygenase | Reduced FMN + Isethionic acid + O2 -> FMN + glycolaldehyde + H2O + H+ + Sulfite | cytosol | 1.14.14.5 | WP_000055981.1 or BD85_RS20090 | -
FMNH2-dependent monooxygenase (methanesulfonate) | Reduced FMN + methanesulfonate + O2 -> formaldehyde + FMN + H2O + H+ + Sulfite | cytosol | 1.14.14.34, 1.14.14.5, 1.14.14. | BD85_RS20090 or WP_000055981.1 | -
FMNH2-dependent monooxygenase (ethanesulfonate) | ethanesulfonate + Reduced FMN + O2 -> Acetaldehyde + FMN + H2O + H+ + Sulfite | cytosol | - | BD85_RS20090 or WP_000055981.1 | -
FMNH2-dependent monooxygenase (butanesulfonate) | butanesulfonate + Reduced FMN + O2 -> Butanal + FMN + H2O + H+ + Sulfite | cytosol | 1.14.14.5 | WP_000055981.1 or BD85_RS20090 | -
FMN-dependent monooxygenase (hexanesulfonate) | Reduced FMN + hexanesulfonate + O2 -> FMN + H2O + H+ + hexanal + Sulfite | cytosol | - | BD85_RS20090 or WP_000055981.1 | -
FMNH2-dependent monooxygenase (sulfoacetate) | Reduced FMN + O2 + sulfoacetate -> FMN + glyoxylate + H2O + H+ + Sulfite | cytosol | - | BD85_RS20090 or WP_000055981.1 | -
Fe2 NAD oxidoreductase | 2 Fe2+ + H+ + NAD+ <-> 2 Fe3+ + NADH | cytosol | - | BD85_RS20705 | -
bio1 | 0.0030965 10-Formyltetrahydrofolate + 0.0030965 2-Demethylmenaquinone 8 + 0.0030965 5-Methyltetrahydrofolate + 0.0030965 acyl carrier protein + 0.025011 Peptidoglycan polymer (n subunits) + 0.0030965 Adenosylcobalamin + 0.42793 L-alanine + 0.0030965 S-Adenosyl-L-methionine + 0.2467 L-arginine + 0.20083 L-asparagine + 0.20083 L-aspartate + 40.1102 ATP + 0.0030965 calcium(2+) + 0.0030965 Chloride + 0.010648 cardiolipin (tetraoctadecanoyl, n-C18:0) + 0.010648 cardiolipin (14-methyl-hexadecanoyl, anteiso-C17) + 0.010648 cardiolipin (15-methyl-hexadecanoyl, iso-C17) + 0.0030965 CoA + 0.0030965 Co2+ + 0.025011 core oligosaccharide lipid A + 0.084104 CTP + 0.0030965 Cu2+ + 0.076147 L-cysteine + 0.015925 dATP + 0.016117 dCTP + 0.016117 dGTP + DNA replication + 0.02504 dTDP-L-rhamnose + 0.015925 dTTP + 0.0030965 FAD + 0.0030965 Fe2+ + 0.0030965 Fe3+ + 0.21909 L-glutamine + 0.21909 L-glutamate + 0.50987 Glycine + 0.0030965 Reduced glutathione + 0.13541 GTP + 35.5403 H2O + 0.079264 L-histidine + 0.2418 L-isoleucine + 0.0030965 potassium + 0.02504 KDO(2)-lipid IV(A) with laurate + 0.37539 L-leucine + 0.28544 L-lysine + 0.1278 L-methionine + 0.0030965 magnesium + 0.0030965 Mn2+ + 0.0030965 Menaquinone 8 + 0.0030965 NAD+ + 0.0030965 NADP+ + 0.010648 phosphatidylethanolamine (dioctadecanoyl, n-C18:0) + 0.010648 Phosphatidylethanolamine (14-methyl-hexadecanoyl, anteiso-C17) + 0.010648 Phosphatidylethanolamine (15-methyl-hexadecanoyl, iso-C17) + 0.010648 Phosphatidylglycerol (dioctadecanoyl, n-C18:0) + 0.010648 Phosphatidylglycerol (14-methyl-hexadecanoyl, anteiso-C17) + 0.010648 Phosphatidylglycerol (15-methyl-hexadecanoyl, iso-C17) + 0.15452 L-phenylalanine + 0.0030965 Protoheme + 0.18435 L-proline + Protein biosynthesis + 0.0030965 Putrescine + 0.0030965 Pyridoxal 5-phosphate + 0.0030965 Ubiquinone-8 + 0.0030965 Riboflavin + RNA transcription + 0.17946 L-serine + 0.0030965 Siroheme + 0.0030965 sulfate + 0.0030965 Spermidine + 0.0030965 5,6,7,8-Tetrahydrofolate + 0.0030965 Thiamine diphosphate + 0.21107 L-threonine + 0.047202 L-tryptophan + 0.12068 L-tyrosine + 0.025011 Undecaprenyl diphosphate + 0.090832 UTP + 0.35223 L-valine + 0.0030965 Zinc -> 0.025011 Peptidoglycan polymer (n-1 subunits) + 40 ADP + 0.0030965 apoprotein + Produced biomass + 0.0030965 Cobinamide + 0.0030965 5,6-Dimethylbenzimidazole + 40 H+ + 39.9969 phosphate + 0.4846 Diphosphate | cytosol | - | - | -
flavin reductase (NAD) | H+ + NADH + Riboflavin -> NAD+ + Reduced riboflavin | cytosol | 1.5.1.36, 1.5.1.41 | BD85_RS22175 | -
frdo | Reduced ferredoxin + NADP+ -> Oxidized ferredoxin + H+ + NADPH | cytosol | 1.18.1.2 | WP_001287049.1 or WP_000796310.1 or BD85_RS02725 | -
hydrogen:ferredoxin oxidoreductase | Reduced ferredoxin -> Oxidized ferredoxin + Hydrogen | cytosol | 1.12.7.2 | - | -
hydrogenase (ubiquinone-8: 2 protons), periplasmatic | Hydrogen [cytosol] + 2 H+ [cytosol] + Ubiquinone-8 [cytosol] -> 2 H+ [periplasm] + Ubiquinol-8 [cytosol] | several | - | - | -
Hydrogenase (menaquinone8: 2 protons), periplasmatic | Hydrogen [cytosol] + 2 H+ [cytosol] + Menaquinone 8 [cytosol] -> 2 H+ [periplasm] + Menaquinol 8 [cytosol] | several | - | - | -
Cytochrome oxidase, proton pump (Menaquinol), periplasmatic | 4 H+ [cytosol] + Menaquinol 8 [cytosol] + 0.5 O2 [cytosol] -> H2O [cytosol] + 4 H+ [periplasm] + Menaquinone 8 [cytosol] | several | - | - | -
NADH dehydrogenase (menaquinone-8 & 0 protons) | H+ + Menaquinone 8 + NADH -> Menaquinol 8 + NAD+ | cytosol | 1.6.5.3 | WP_001301763.1 or BD85_RS18385 | -
cytochrome oxidase bd (menaquinol-8: 2 protons), periplasmatic | 2 H+ [cytosol] + Menaquinol 8 [cytosol] + 0.5 O2 [cytosol] -> H2O [cytosol] + 2 H+ [periplasm] + Menaquinone 8 [cytosol] | several | - | - | -
Dimethyl sulfoxide reductase (Menaquinol 8) | Dimethyl sulfoxide + Menaquinol 8 -> Dimethyl sulfide + H2O + Menaquinone 8 | cytosol | 1.8.5.3 | (BD85_RS09790 or BD85_RS20275) and (BD85_RS09785 or BD85_RS20280) and (BD85_RS09780 or BD85_RS20285) | -
Dimethyl sulfoxide reductase (Menaquinol), periplasmatic | Dimethyl sulfoxide [periplasm] + Menaquinol 8 [cytosol] -> Dimethyl sulfide [periplasm] + H2O [periplasm] + Menaquinone 8 [cytosol] | several | - | - | -
Ammonia-forming cytochrome c nitrite reductase, periplasmic (Menaquinol), periplasmatic | 2 H+ [periplasm] + 3 Menaquinol 8 [cytosol] + Nitrite [periplasm] -> 2 H2O [periplasm] + 3 Menaquinone 8 [cytosol] + Ammonium [periplasm] | several | - | - | -
Nitrate reductase (Menaquinol-8), periplasmatic | 2 H+ [cytosol] + Menaquinol 8 [cytosol] + Nitrate [cytosol] -> H2O [cytosol] + 2 H+ [periplasm] + Menaquinone 8 [cytosol] + Nitrite [cytosol] | several | - | - | -
Cytochrome c nitrite reductase | 6 Ferricytochrome c + 2 H2O + Ammonium <-> 6 Ferrocytochrome C + 8 H+ + Nitrite | cytosol | 1.7.2.2 | BD85_RS01915 | -
Respiratory nitrate reductase, periplasmic (Menaquinol), periplasmatic | Menaquinol 8 [cytosol] + Nitrate [periplasm] -> H2O [periplasm] + Menaquinone 8 [cytosol] + Nitrite [periplasm] | several | - | - | -
Ammonia-forming cytochrome c nitrite reductase, periplasmic (Ubiquinol), periplasmatic | 2 H+ [periplasm] + Nitrite [periplasm] + 3 Ubiquinol-8 [cytosol] -> 2 H2O [periplasm] + Ammonium [periplasm] + 3 Ubiquinone-8 [cytosol] | several | - | - | -
Trimethylamine N-oxide reductase (menaquinol 8) | H+ + Menaquinol 8 + Trimethylamine N-oxide -> H2O + Menaquinone 8 + trimethylamine | cytosol | 1.6.6.9 | (BD85_RS20285 or BD85_RS09780) and (BD85_RS09785 or BD85_RS20280) and (BD85_RS09790 or BD85_RS20275) | -
Trimethylamine N-oxide reductase menaquinol 8 (extracellular) irreversible, periplasmatic | H+ [periplasm] + Menaquinol 8 [cytosol] + Trimethylamine N-oxide [periplasm] -> H2O [periplasm] + Menaquinone 8 [cytosol] + trimethylamine [periplasm] | several | - | - | -
Trimethylamine N-oxide reductase demethylmenaquinol 8 (extracellular), periplasmatic | 2-Demethylmenaquinol 8 [cytosol] + H+ [periplasm] + Trimethylamine N-oxide [periplasm] <-> 2-Demethylmenaquinone 8 [cytosol] + H2O [periplasm] + trimethylamine [periplasm] | several | - | - | -
Hydrogenase (Demethylmenaquinone-8: 2 protons) | 2-Demethylmenaquinone 8 + Hydrogen -> 2-Demethylmenaquinol 8 | cytosol | 1.12.99.6 | (BD85_RS07560 or BD85_RS19530) and (BD85_RS07545 or BD85_RS19535) | -
Dimethyl sulfoxide reductase (Demethylmenaquinol 8) | 2-Demethylmenaquinol 8 + Dimethyl sulfoxide -> 2-Demethylmenaquinone 8 + Dimethyl sulfide + H2O | cytosol | 1.8.5.3 | (BD85_RS20275 or BD85_RS09790) and (BD85_RS20280 or BD85_RS09785) and (BD85_RS20285 or BD85_RS09780) | -
NADH dehydrogenase (demethylmenaquinone-8 & 0 protons) | 2-Demethylmenaquinone 8 + H+ + NADH -> 2-Demethylmenaquinol 8 + NAD+ | cytosol | 1.6.5.3 | WP_001301763.1 or BD85_RS18385 | -
Dimethyl sulfoxide reductase (2-demethylmenaquinone), periplasmatic | 2-Demethylmenaquinol 8 [cytosol] + Dimethyl sulfoxide [periplasm] -> 2-Demethylmenaquinone 8 [cytosol] + Dimethyl sulfide [periplasm] + H2O [periplasm] | several | - | - | -
Trimethylamine N-oxide reductase (demethylmenaquinol 8) | 2-Demethylmenaquinol 8 + H+ + Trimethylamine N-oxide -> 2-Demethylmenaquinone 8 + H2O + trimethylamine | cytosol | 1.6.6.9 | (BD85_RS20285 or BD85_RS09780) and (BD85_RS20280 or BD85_RS09785) and (BD85_RS20275 or BD85_RS09790) | -
NADH dehydrogenase (ubiquinone-8 ) | H+ + NADH + Ubiquinone-8 -> NAD+ + Ubiquinol-8 | cytosol | 1.6.5.3 | WP_001301763.1 or BD85_RS18385 | -
NADH dehydrogenase (ubiquinone-8 & 3.5 protons), periplasmatic | 4.5 H+ [cytosol] + NADH [cytosol] + Ubiquinone-8 [cytosol] -> 3.5 H+ [periplasm] + NAD+ [cytosol] + Ubiquinol-8 [cytosol] | several | - | - | -
Nitrate reductase (Ubiquinol-8), periplasmatic | 2 H+ [cytosol] + Nitrate [cytosol] + Ubiquinol-8 [cytosol] -> H2O [cytosol] + 2 H+ [periplasm] + Nitrite [cytosol] + Ubiquinone-8 [cytosol] | several | - | - | -
Respiratory nitrate reductase, periplasmic (Ubiquinol), periplasmatic | Nitrate [periplasm] + Ubiquinol-8 [cytosol] -> H2O [periplasm] + Nitrite [periplasm] + Ubiquinone-8 [cytosol] | several | - | - | -
sn-glycerol 3-phosphate:quinone oxidoreductase | Glycerol 3-phosphate + Chinone <-> Dihydroxyacetone phosphate + Hydroquinone | cytosol | - | WP_000448121.1 | -

Genes: BD85_RS09790, BD85_RS20275, BD85_RS09785, BD85_RS20280, BD85_RS09780, BD85_RS20285, WP_000055981.1, BD85_RS20090, BD85_RS20705, BD85_RS22175, WP_001287049.1, WP_000796310.1, BD85_RS02725, BD85_RS07560, BD85_RS19530, BD85_RS07545, BD85_RS19535, WP_001301763.1, BD85_RS18385, BD85_RS01915, WP_000448121.1